# Metabolic pathways - Talpa occidentalis (Iberian mole) (part 10 of 15)
KEGG pathway tod01100
Organism: Talpa occidentalis (Iberian mole) (Eukaryotes > Animals > Mammals > Eulipotyphla)
Genes are placed on KEGG's reference pathway by orthology. The organism may not use every step.

Further reactions:
3,4-Dihydroxyphenylacetaldehyde <=> 3,4-Dihydroxyphenylacetate. 3,4-Dihydroxyphenylacetaldehyde + NADP+ + H2O <=> 3,4-Dihydroxyphenylacetate + NADPH + H+ (R03302, EC 1.2.1.5). Catalysed by aldehyde dehydrogenase (NAD(P)+): ALDH3B1, 119249903.
L-Formylkynurenine <=> Formylanthranilate. L-Formylkynurenine + H2O <=> Formylanthranilate + L-Alanine (R03936, EC 3.7.1.3). Catalysed by kynureninase: KYNU.
Formylanthranilate <=> Anthranilate. Formylanthranilate + H2O <=> Formate + Anthranilate (R00988, EC 3.5.1.9). Catalysed by arylformamidase: AFMID.
Anthranilate <=> L-Kynurenine. L-Kynurenine + H2O <=> Anthranilate + L-Alanine (R00987, EC 3.7.1.3). Catalysed by kynureninase: KYNU.
L-Kynurenine <=> 4-(2-Aminophenyl)-2,4-dioxobutanoate. L-Kynurenine + 2-Oxoglutarate <=> 4-(2-Aminophenyl)-2,4-dioxobutanoate + L-Glutamate (R01956, EC 2.6.1.7). Catalysed by kynurenine---oxoglutarate transaminase / cysteine-S-conjugate beta-lyase / glutamine---phenylpyruvate transaminase: 119232904, KYAT3; kynurenine/2-aminoadipate aminotransferase: AADAT.
3-Hydroxyanthranilate <=> Cinnavalininate. 2 3-Hydroxyanthranilate + 4 Oxygen <=> Cinnavalininate + 2 Superoxide + 2 Hydrogen peroxide + 2 H+ (R02670, EC 1.11.1.6). Catalysed by catalase: CAT.
Nicotinate D-ribonucleotide <=> Nicotinate. Nicotinate D-ribonucleotide + Diphosphate + ADP + Orthophosphate <=> Nicotinate + 5-Phospho-alpha-D-ribose 1-diphosphate + ATP + H2O + H+ (R01724, EC 6.3.4.21). Catalysed by nicotinate phosphoribosyltransferase: NAPRT (119230777).
1-Methylnicotinamide <=> N1-Methyl-4-pyridone-5-carboxamide. 1-Methylnicotinamide + Oxygen + H2O <=> N1-Methyl-4-pyridone-5-carboxamide + Hydrogen peroxide + H+ (R04085, EC 1.2.3.1). Catalysed by aldehyde oxidase: 119254820, 119254822, AOX1.
1-Methylnicotinamide <=> N1-Methyl-2-pyridone-5-carboxamide. 1-Methylnicotinamide + Oxygen + H2O <=> N1-Methyl-2-pyridone-5-carboxamide + Hydrogen peroxide + H+ (R08408, EC 1.2.3.1). Catalysed by aldehyde oxidase: 119254820, 119254822, AOX1.
Nicotinate D-ribonucleotide <=> Deamino-NAD+. Deamino-NAD+ + H2O <=> AMP + Nicotinate D-ribonucleotide (R03004, EC 3.6.1.22, 3.6.1.9). Catalysed by ectonucleotide pyrophosphatase/phosphodiesterase family member 1/3: ENPP3, ENPP1; NAD+ diphosphatase: NUDT13 (119234136), NUDT12 (119261050).
Nicotinate D-ribonucleotide <=> Nicotinate D-ribonucleoside. Nicotinate D-ribonucleotide + H2O <=> Nicotinate D-ribonucleoside + Orthophosphate (R03346, EC 3.1.3.5). Catalysed by 5'-nucleotidase: NT5M, NT5C, NT5C2, NT5C1A, 119253884, NT5DC4, NT5C1B; 5'-nucleotidase: NT5E.
Nicotinate D-ribonucleoside <=> Nicotinate. Nicotinate D-ribonucleoside + Orthophosphate <=> Nicotinate + alpha-D-Ribose 1-phosphate + H+ (R02295, EC 2.4.2.1). Catalysed by purine-nucleoside phosphorylase: PNP.
Nicotinate D-ribonucleotide <=> Nicotinate D-ribonucleoside. Nicotinate D-ribonucleotide + ADP <=> Nicotinate D-ribonucleoside + ATP (R03347, EC 2.7.1.173). Catalysed by nicotinamide/nicotinate riboside kinase: NMRK1 (119231798), NMRK2 (119240364).
NAD+ <=> Nicotinamide. NAD+ + H2O <=> Nicotinamide + ADP-ribose (R00102, EC 3.2.2.6). Catalysed by ADP-ribosyl cyclase 1: 119260627, 119260628, 119260630, 119261103, 119261298; ADP-ribosyl cyclase 2: BST1 (119260888); NAD(+) hydrolase SARM1: SARM1 (119230822).
NAD+ <=> NADP+. ATP + NAD+ <=> ADP + NADP+ (R00104, EC 2.7.1.23). Catalysed by NAD+ kinase: NADK (119236030), NADK2 (119260207).
NAD+ <=> Nicotinamide. NAD+ + Histone N6-acetyl-L-lysine + H2O <=> Nicotinamide + Histone-L-lysine + O-Acetyl-ADP-ribose + H+ (R10633, EC 2.3.1.286). Catalysed by NAD-dependent protein deacetylase sirtuin 1: SIRT1 (119233504); NAD-dependent protein deacetylase sirtuin 2: SIRT2 (119249285); NAD-dependent protein deacetylase/lipoamidase sirtuin 4: SIRT4 (119244916); NAD-dependent protein deacetylase sirtuin 5: SIRT5 (119251645); NAD-dependent protein deacetylase sirtuin 6: SIRT6 (119240578), 119246922; NAD-dependent protein deacetylase sirtuin 7: SIRT7 (119231666).
NAD+ <=> Nicotinamide. NAD+ + Protein N6-acetyl-L-lysine + H2O <=> Nicotinamide + Protein lysine + O-Acetyl-ADP-ribose + H+ (R10634, EC 2.3.1.286). Catalysed by NAD-dependent protein deacetylase sirtuin 1: SIRT1; NAD-dependent protein deacetylase sirtuin 2: SIRT2; NAD-dependent protein deacetylase/lipoamidase sirtuin 4: SIRT4; NAD-dependent protein deacetylase sirtuin 5: SIRT5; NAD-dependent protein deacetylase sirtuin 6: SIRT6, 119246922; NAD-dependent protein deacetylase sirtuin 7: SIRT7.
NAD+ <=> NADP+. NADPH + NAD+ + H+ <=> NADP+ + NADH + H+ (R13176, EC 7.1.1.1). Catalysed by proton-translocating NAD(P)+ transhydrogenase: NNT (119261244).
dGDP <=> dGTP. dGTP + Pyruvate <=> dGDP + Phosphoenolpyruvate (R01858, EC 2.7.1.40). Catalysed by pyruvate kinase: PKM; pyruvate kinase isozymes R/L: PKLR.
dCDP <=> dCMP. ATP + dCMP <=> ADP + dCDP (R01665, EC 2.7.4.14). Catalysed by UMP-CMP kinase: CMPK1, 119251858; UMP-CMP kinase 2, mitochondrial: CMPK2.
dCDP <=> dCMP. dCDP + H2O <=> dCMP + Orthophosphate (R01667, EC 3.6.1.12). Catalysed by dCTP diphosphatase: DCTPP1.
Links Enzyme N6-(lipoyl)lysine + 4-Methyl-2-oxopentanoate and [Dihydrolipoyllysine-residue (2-methylpropanoyl)transferase] S-(3-methylbutanoyl)dihydrolipoyllysine. 4-Methyl-2-oxopentanoate + Enzyme N6-(lipoyl)lysine <=> [Dihydrolipoyllysine-residue (2-methylpropanoyl)transferase] S-(3-methylbutanoyl)dihydrolipoyllysine + CO2 (R01702, EC 1.2.4.4). Catalysed by 2-oxoisovalerate dehydrogenase E1 component subunit alpha: BCKDHA; 2-oxoisovalerate dehydrogenase E1 component subunit beta: BCKDHB.
L-Arginine <=> N(omega)-Hydroxyarginine. L-Arginine + Oxygen + NADPH + H+ <=> N(omega)-Hydroxyarginine + NADP+ + H2O (R00558, EC 1.14.13.39). Catalysed by nitric-oxide synthase, brain: NOS1 (119244938); nitric-oxide synthase, inducible: NOS2 (119231002); nitric-oxide synthase, endothelial: NOS3 (119251590).
N(omega)-Hydroxyarginine <=> Nitric oxide. NADPH + 2 N(omega)-Hydroxyarginine + 2 Oxygen + H+ <=> NADP+ + 2 Nitric oxide + 2 L-Citrulline + 2 H2O (R00111, EC 1.14.13.39). Catalysed by nitric-oxide synthase, brain: NOS1; nitric-oxide synthase, inducible: NOS2; nitric-oxide synthase, endothelial: NOS3.
4-Guanidinobutanoate <=> 4-Aminobutanoate. L-Arginine + 4-Aminobutanoate <=> L-Ornithine + 4-Guanidinobutanoate (R01989, EC 2.1.4.1). Catalysed by glycine amidinotransferase: GATM.
4-Aminobutanoate <=> Homocarnosine. ATP + L-Histidine + 4-Aminobutanoate <=> ADP + Orthophosphate + Homocarnosine (R01991, EC 6.3.2.11). Catalysed by carnosine synthase: CARNS1.
4-Aminobutanoate <=> Homocarnosine. Homocarnosine + H2O <=> 4-Aminobutanoate + L-Histidine (R01992, EC 3.4.13.18, 3.4.13.20). Catalysed by beta-Ala-His dipeptidase: CNDP1; cytosolic nonspecific dipeptidase: CNDP2.
4-Guanidinobutanoate <=> 4-Aminobutanoate. 4-Guanidinobutanoate + H2O <=> 4-Aminobutanoate + Urea (R01990, EC 3.5.3.7). Catalysed by taurocyamine/4-guanidinobutanoate/3-guanidinopropanoate hydrolase: AGMAT (119235141).
D-Arginine <=> 5-Guanidino-2-oxopentanoate. D-Arginine + H2O + Oxygen <=> 5-Guanidino-2-oxopentanoate + Ammonia + Hydrogen peroxide (R02923, EC 1.4.3.3). Catalysed by D-amino-acid oxidase: DAO.
L-Citrulline <=> L-Arginine. 2 L-Arginine + 4 Oxygen + 3 NADPH + 3 H+ <=> 2 Nitric oxide + 2 L-Citrulline + 3 NADP+ + 4 H2O (R00557, EC 1.14.13.39). Catalysed by nitric-oxide synthase, brain: NOS1; nitric-oxide synthase, inducible: NOS2; nitric-oxide synthase, endothelial: NOS3.
Pyridoxal phosphate <=> Pyridoxamine phosphate. Pyridoxamine phosphate + H2O + Oxygen <=> Pyridoxal phosphate + Ammonia + Hydrogen peroxide (R00277, EC 1.4.3.5). Catalysed by pyridoxamine 5'-phosphate oxidase: PNPO.
Pyridoxamine phosphate <=> Pyridoxamine. ATP + Pyridoxamine <=> ADP + Pyridoxamine phosphate (R02493, EC 2.7.1.35). Catalysed by pyridoxine kinase: PDXK.
Pyridoxamine phosphate <=> Pyridoxamine. Pyridoxamine + Orthophosphate <=> Pyridoxamine phosphate + H2O (R02494, EC 3.1.3.74). Catalysed by pyridoxal phosphatase: PDXP; pyridoxal phosphate phosphatase PHOSPHO2: PHOSPHO2.
D-Gluconic acid <=> D-Glucono-1,5-lactone. D-Glucono-1,5-lactone + H2O <=> D-Gluconic acid (R01519, EC 3.1.1.17). Catalysed by gluconolactonase: RGN.
D-Gluconic acid <=> 6-Phospho-D-gluconate. ATP + D-Gluconic acid <=> ADP + 6-Phospho-D-gluconate (R01737, EC 2.7.1.12). Catalysed by gluconokinase: IDNK (119232218).
Tryptamine <=> Indole-3-acetaldehyde. Tryptamine + H2O + Oxygen <=> Indole-3-acetaldehyde + Ammonia + Hydrogen peroxide (R02173, EC 1.4.3.22, 1.4.3.4). Catalysed by monoamine oxidase: MAOB, 119246213; diamine oxidase: 119248227, AOC1 (119251584).
Tryptamine <=> N-Methyltryptamine. S-Adenosyl-L-methionine + Tryptamine <=> S-Adenosyl-L-homocysteine + N-Methyltryptamine (R02174, EC 2.1.1.49). Catalysed by methyltransferase: 119244139, 119249740.
Pregnenolone <=> 3beta-Hydroxypregn-5-en-20-one sulfate. Pregnenolone + Sulfate <=> 3beta-Hydroxypregn-5-en-20-one sulfate + H2O (R08942, EC 3.1.6.2). Catalysed by steryl-sulfatase: STS.
Pregnenolone <=> 3beta-Hydroxypregn-5-en-20-one sulfate. Pregnenolone + 3'-Phosphoadenylyl sulfate <=> 3beta-Hydroxypregn-5-en-20-one sulfate + Adenosine 3',5'-bisphosphate (R08978, EC 2.8.2.2). Catalysed by alcohol sulfotransferase: SULT2B1.
17alpha-Hydroxyprogesterone <=> Androstenedione. 17alpha-Hydroxyprogesterone + [Reduced NADPH---hemoprotein reductase] + Oxygen <=> Androstenedione + Acetate + [Oxidized NADPH---hemoprotein reductase] + H2O (R08518, EC 1.14.14.32). Catalysed by steroid 17alpha-monooxygenase / 17alpha-hydroxyprogesterone deacetylase: 119234280, 119234908, 119253889.
Androstenedione <=> 11beta-Hydroxyandrost-4-ene-3,17-dione. 2 Reduced adrenal ferredoxin + Androstenedione + Oxygen + 2 H+ <=> 11beta-Hydroxyandrost-4-ene-3,17-dione + 2 Oxidized adrenal ferredoxin + H2O (R02725, EC 1.14.15.4). Catalysed by steroid 11beta-monooxygenase: 119232024.
11beta-Hydroxyandrost-4-ene-3,17-dione <=> Adrenosterone. 11beta-Hydroxyandrost-4-ene-3,17-dione + NADP+ <=> Adrenosterone + NADPH + H+ (R04758, EC 1.1.1.146). Catalysed by corticosteroid 11-beta-dehydrogenase isozyme 1: HSD11B1, HSD11B1L.
Androstenedione <=> 5alpha-Androstane-3,17-dione. 5alpha-Androstane-3,17-dione + NADP+ <=> Androstenedione + NADPH + H+ (R10242, EC 1.3.1.22). Catalysed by 3-oxo-5-alpha-steroid 4-dehydrogenase 1: SRD5A1; 3-oxo-5-alpha-steroid 4-dehydrogenase 2: SRD5A2; 3-oxo-5-alpha-steroid 4-dehydrogenase 3 / polyprenol reductase: SRD5A3.
5alpha-Androstane-3,17-dione <=> Dihydrotestosterone. 5alpha-Androstane-3,17-dione + NADPH + H+ <=> Dihydrotestosterone + NADP+ (R13220, EC 1.1.1.51, 1.1.1.64). Catalysed by aldo-keto reductase family 1 member C3: 119244650, 119245260; testosterone 17beta-dehydrogenase (NADP+): HSD17B3.
5alpha-Androstane-3,17-dione <=> Dihydrotestosterone. 5alpha-Androstane-3,17-dione + NADH + H+ <=> Dihydrotestosterone + NAD+ (R13221, EC 1.1.1.51). Catalysed by aldo-keto reductase family 1 member C3: 119244650, 119245260.
Androsterone <=> 5alpha-Androstane-3,17-dione. Androsterone + NAD+ <=> 5alpha-Androstane-3,17-dione + NADH + H+ (R02476, EC 1.1.1.-). Catalysed by 11-cis-retinol dehydrogenase / 3alpha-hydroxysteroid dehydrogenase: RDH5; retinol dehydrogenase / 3alpha-hydroxysteroid dehydrogenase: DHRS9.
Androsterone <=> Androsterone glucuronide. Androsterone + UDP-glucuronate <=> Androsterone glucuronide + UDP (R02478, EC 2.4.1.17). Catalysed by glucuronosyltransferase: 119255216, 119255217, 119255222, 119256323, 119260282, 119260482, 119260523, 119260660, 119260662, 119260663, 119260664, 119260854.
Progesterone <=> 5beta-Pregnane-3,20-dione. 5beta-Pregnane-3,20-dione + Acceptor <=> Progesterone + Reduced acceptor (R02215, EC 1.3.99.6). Catalysed by 3-oxo-5-beta-steroid 4-dehydrogenase: AKR1D1.
Progesterone <=> 11beta-Hydroxyprogesterone. Progesterone + 2 Reduced ferredoxin + Oxygen + 2 H+ <=> 11beta-Hydroxyprogesterone + 2 Oxidized ferredoxin + H2O (R02218, EC 1.14.15.4). Catalysed by steroid 11beta-monooxygenase: 119232024.
11beta-Hydroxyprogesterone <=> Corticosterone. 11beta-Hydroxyprogesterone + [Reduced NADPH---hemoprotein reductase] + Oxygen <=> Corticosterone + [Oxidized NADPH---hemoprotein reductase] + H2O (R03849, EC 1.14.14.16). Catalysed by steroid 21-monooxygenase: 119252239.
Progesterone <=> 5beta-Pregnane-3,20-dione. Progesterone + NADPH + H+ <=> 5beta-Pregnane-3,20-dione + NADP+ (R02219, EC 1.3.1.3). Catalysed by 3-oxo-5-beta-steroid 4-dehydrogenase: AKR1D1.
Dehydroepiandrosterone <=> Dehydroepiandrosterone sulfate. Dehydroepiandrosterone sulfate + H2O <=> Dehydroepiandrosterone + Sulfate (R03404, EC 3.1.6.2). Catalysed by steryl-sulfatase: STS.
Dehydroepiandrosterone <=> Dehydroepiandrosterone sulfate. 3'-Phosphoadenylyl sulfate + Dehydroepiandrosterone <=> Adenosine 3',5'-bisphosphate + Dehydroepiandrosterone sulfate (R03405, EC 2.8.2.2). Catalysed by alcohol sulfotransferase: SULT2B1.
Estrone <=> Estrone 3-sulfate. 3'-Phosphoadenylyl sulfate + Estrone <=> Adenosine 3',5'-bisphosphate + Estrone 3-sulfate (R02350, EC 2.8.2.4). Catalysed by estrone sulfotransferase: 119261101.
Estrone <=> Estradiol-17beta. Estradiol-17beta + NAD+ <=> Estrone + NADH + H+ (R02352, EC 1.1.1.51, 1.1.1.62). Catalysed by 17beta-estradiol 17-dehydrogenase: HSD17B1 (119230906); aldo-keto reductase family 1 member C3: 119244650, 119245260; 17beta-estradiol 17-dehydrogenase / very-long-chain 3-oxoacyl-CoA reductase: 119239560, HSD17B12 (119255346); 17beta-estradiol 17-dehydrogenase / 3alpha(17beta)-hydroxysteroid dehydrogenase (NAD+): HSD17B2; 17beta-estradiol 17-dehydrogenase / 3alpha(17beta)-hydroxysteroid dehydrogenase (NAD+) / 3-oxoacyl-[acyl-carrier protein] reductase alpha subunit: HSD17B8; 17beta-estradiol 17-dehydrogenase / 3beta-hydroxysteroid 3-dehydrogenase: HSD17B7.
Estradiol-17beta <=> 19-Oxotestosterone. 19-Oxotestosterone + Oxygen + [Reduced NADPH---hemoprotein reductase] <=> Estradiol-17beta + Formate + [Oxidized NADPH---hemoprotein reductase] + H2O (R03087, EC 1.14.14.14). Catalysed by aromatase: 119238620.
19-Oxotestosterone <=> 19-Hydroxytestosterone. 19-Hydroxytestosterone + [Reduced NADPH---hemoprotein reductase] + Oxygen <=> 19-Oxotestosterone + [Oxidized NADPH---hemoprotein reductase] + 2 H2O (R04761, EC 1.14.14.14). Catalysed by aromatase: 119238620.
19-Hydroxytestosterone <=> Testosterone. Testosterone + [Reduced NADPH---hemoprotein reductase] + Oxygen <=> 19-Hydroxytestosterone + [Oxidized NADPH---hemoprotein reductase] + H2O (R02501, EC 1.14.14.14). Catalysed by aromatase: 119238620.
Testosterone <=> Androstenediol. Testosterone + H+ + NADH <=> Androstenediol + NAD+ (R02499, EC 1.1.1.145, 5.3.3.1). Catalysed by 3beta-hydroxy-Delta5-steroid dehydrogenase / steroid Delta-isomerase: 119236234.
Androstenediol <=> Dehydroepiandrosterone. Androstenediol + NAD+ <=> Dehydroepiandrosterone + NADH + H+ (R03406, EC 1.1.1.51). Catalysed by aldo-keto reductase family 1 member C3: 119244650, 119245260.
Androstenediol <=> Dehydroepiandrosterone. Androstenediol + NADP+ <=> Dehydroepiandrosterone + NADPH + H+ (R03407, EC 1.1.1.51). Catalysed by aldo-keto reductase family 1 member C3: 119244650, 119245260.
Estradiol-17beta <=> Estriol. Estradiol-17beta + H+ + Oxygen + NADPH <=> Estriol + NADP+ + H2O (R03089, EC 1.14.14.1). Catalysed by cytochrome P450 family 1 subfamily A1: 119237890.
Estriol <=> 16alpha-Hydroxyestrone. Estriol + NAD+ <=> 16alpha-Hydroxyestrone + NADH + H+ (R04681, EC 1.1.1.62). Catalysed by 17beta-estradiol 17-dehydrogenase: HSD17B1; 17beta-estradiol 17-dehydrogenase / very-long-chain 3-oxoacyl-CoA reductase: 119239560, HSD17B12; 17beta-estradiol 17-dehydrogenase / 3alpha(17beta)-hydroxysteroid dehydrogenase (NAD+): HSD17B2; 17beta-estradiol 17-dehydrogenase / 3alpha(17beta)-hydroxysteroid dehydrogenase (NAD+) / 3-oxoacyl-[acyl-carrier protein] reductase alpha subunit: HSD17B8; 17beta-estradiol 17-dehydrogenase / 3beta-hydroxysteroid 3-dehydrogenase: HSD17B7.
Estriol <=> 16alpha-Hydroxyestrone. Estriol + NADP+ <=> 16alpha-Hydroxyestrone + NADPH + H+ (R04682, EC 1.1.1.62). Catalysed by 17beta-estradiol 17-dehydrogenase: HSD17B1; 17beta-estradiol 17-dehydrogenase / very-long-chain 3-oxoacyl-CoA reductase: 119239560, HSD17B12; 17beta-estradiol 17-dehydrogenase / 3alpha(17beta)-hydroxysteroid dehydrogenase (NAD+): HSD17B2; 17beta-estradiol 17-dehydrogenase / 3alpha(17beta)-hydroxysteroid dehydrogenase (NAD+) / 3-oxoacyl-[acyl-carrier protein] reductase alpha subunit: HSD17B8; 17beta-estradiol 17-dehydrogenase / 3beta-hydroxysteroid 3-dehydrogenase: HSD17B7.
Estrone <=> Estradiol-17beta. Estradiol-17beta + NADP+ <=> Estrone + NADPH + H+ (R02353, EC 1.1.1.51, 1.1.1.62). Catalysed by 17beta-estradiol 17-dehydrogenase: HSD17B1; aldo-keto reductase family 1 member C3: 119244650, 119245260; 17beta-estradiol 17-dehydrogenase / very-long-chain 3-oxoacyl-CoA reductase: 119239560, HSD17B12; 17beta-estradiol 17-dehydrogenase / 3alpha(17beta)-hydroxysteroid dehydrogenase (NAD+): HSD17B2; 17beta-estradiol 17-dehydrogenase / 3alpha(17beta)-hydroxysteroid dehydrogenase (NAD+) / 3-oxoacyl-[acyl-carrier protein] reductase alpha subunit: HSD17B8; 17beta-estradiol 17-dehydrogenase / 3beta-hydroxysteroid 3-dehydrogenase: HSD17B7.
Estrone <=> 16alpha-Hydroxyestrone. Estrone + H+ + Oxygen + NADPH <=> 16alpha-Hydroxyestrone + NADP+ + H2O (R02356, EC 1.14.14.1). Catalysed by cytochrome P450 family 3 subfamily A: 119241615.
Thymine <=> Thymidine. Thymidine + Orthophosphate <=> Thymine + 2-Deoxy-D-ribose 1-phosphate (R01570, EC 2.4.2.4). Catalysed by thymidine phosphorylase: TYMP (119248158).
Thymidine <=> dTMP. ATP + Thymidine <=> ADP + dTMP (R01567, EC 2.7.1.21). Catalysed by thymidine kinase: TK1 (119232012), TK2 (119248909).
dTMP <=> dTDP. dTDP + H2O <=> dTMP + Orthophosphate (R02092, EC 3.6.1.5). Catalysed by apyrase: ENTPD8, ENTPD1, ENTPD3.
dTDP <=> dTTP. dTTP + H2O <=> dTDP + Orthophosphate (R02095, EC 3.6.1.5). Catalysed by apyrase: ENTPD8, ENTPD1, ENTPD3.
dTTP <=> dTMP. dTTP + H2O <=> dTMP + Diphosphate (R11323, EC 3.6.1.9, 3.6.1.-). Catalysed by ectonucleotide pyrophosphatase/phosphodiesterase family member 1/3: ENPP3, ENPP1; putative bifunctional nucleoside triphosphate pyrophosphatase / methyltransferase: ASMTL.
Thymidine <=> dTMP. dTMP + H2O <=> Thymidine + Orthophosphate (R01569, EC 3.1.3.5). Catalysed by 5'-nucleotidase: NT5M, NT5C, NT5C2, NT5C1A, 119253884, NT5DC4, NT5C1B; 5'-nucleotidase: NT5E.
iGb3-Cer + UDP-N-acetyl-D-galactosamine <=> iGb4-Cer. UDP-N-acetyl-D-galactosamine + iGb3-Cer <=> UDP + iGb4-Cer (R11321, EC 2.4.1.79). Catalysed by galactosylgalactosylglucosylceramide beta-D-acetylgalactosaminyltransferase: B3GALNT1.
iGb4-Cer + UDP-N-acetyl-D-galactosamine <=> (Gal)2 (GalNAc)2 (Glc)1 (Cer)1. UDP-N-acetyl-D-galactosamine + iGb4-Cer <=> UDP + G02977 (R11322, EC 2.4.1.88). Catalysed by globoside alpha-N-acetylgalactosaminyltransferase: GBGT1 (119231237).
Thomsen-Friedenreich antigen <=> Sialyl T antigen. CMP-N-acetylneuraminate + Thomsen-Friedenreich antigen <=> CMP + Sialyl T antigen (R05913, EC 2.4.3.4). Catalysed by beta-galactoside alpha-2,3-sialyltransferase (sialyltransferase 4A): ST3GAL1 (119237524); beta-galactoside alpha-2,3-sialyltransferase (sialyltransferase 4B): ST3GAL2 (119249059).
Sialyl T antigen <=> (Gal)1 (GalNAc)1 (Neu5Ac)2 (Ser/Thr)1. CMP-N-acetylneuraminate + Sialyl T antigen <=> CMP + G00027 (R05914, EC 2.4.3.3, 2.4.3.7). Catalysed by N-acetylgalactosaminide alpha-2,6-sialyltransferase (sialyltransferase 7C): ST6GALNAC3 (119236780); N-acetylgalactosaminide alpha-2,6-sialyltransferase (sialyltransferase 7D): ST6GALNAC4 (119232115); alpha-N-acetylgalactosaminide alpha-2,6-sialyltransferase (sialyltransferase 7A): ST6GALNAC1 (119230971); alpha-N-acetylgalactosaminide alpha-2,6-sialyltransferase (sialyltransferase 7B): ST6GALNAC2 (119231777), 119259876.
(GalNAc)1 (GlcNAc)1 (Ser/Thr)1 <=> (Gal)1 (GalNAc)1 (GlcNAc)1 (Ser/Thr)1. UDP-D-galactose + G00031 <=> UDP + G00032 (R07628, EC 2.4.1.-). Catalysed by beta-1,4-galactosyltransferase 5: B4GALT5.
Biotin <=> Biotinyl-5'-AMP. ATP + Biotin <=> Diphosphate + Biotinyl-5'-AMP (R01074, EC 6.3.4.10, 6.3.4.11, 6.3.4.15, 6.3.4.9). Catalysed by biotin---protein ligase: HLCS (119257083).
Biotinyl-5'-AMP <=> Holo-[carboxylase]. Biotinyl-5'-AMP + Apo-[carboxylase] <=> AMP + Holo-[carboxylase] (R05145, EC 6.3.4.10, 6.3.4.11, 6.3.4.15, 6.3.4.9). Catalysed by biotin---protein ligase: HLCS.
HCO3- <=> CO2. HCO3- + H+ <=> CO2 + H2O (R10092, EC 4.2.1.1). Catalysed by carbonic anhydrase: CA9 (119230918), CA14 (119235955), CA6 (119236012), CA12 (119238706), CA3 (119240226), 119240234, CA8 (119241193), CA5A (119250294), CA7 (119250355); carbonic anhydrase 2: CA2 (119240114); carbonic anhydrase 4: CA4 (119232463).
Starch <=> alpha-D-Glucose. Starch + H2O <=> D-Glucose + Starch (R01790, EC 3.2.1.3). Catalysed by maltase-glucoamylase: MGAM, 119250913.
Starch <=> Dextrin. Starch <=> Dextrin + Maltose (R02112, EC 3.2.1.1). Catalysed by alpha-amylase: 119235260.
Maltodextrin <=> Maltose. Maltodextrin + H2O <=> Maltose (R11262, EC 3.2.1.1). Catalysed by alpha-amylase: 119235260.
Maltose <=> D-Glucose. Maltose + H2O <=> 2 D-Glucose (R00028, EC 3.2.1.20). Catalysed by alpha-glucosidase: 119248132; maltase-glucoamylase: MGAM, 119250913; lysosomal alpha-glucosidase: GAA; neutral alpha-glucosidase C: GANC.
S-Adenosyl-L-homocysteine <=> S-Adenosyl-L-methionine. S-Adenosyl-L-methionine + Glycine <=> S-Adenosyl-L-homocysteine + Sarcosine (R00367, EC 2.1.1.20). Catalysed by glycine N-methyltransferase: GNMT (119252477).
6-Pyruvoyltetrahydropterin <=> 6-Lactoyl-5,6,7,8-tetrahydropterin. 6-Lactoyl-5,6,7,8-tetrahydropterin + NADP+ <=> 6-Pyruvoyltetrahydropterin + NADPH + H+ (R04285, EC 1.1.1.184, 1.1.1.21). Catalysed by aldehyde reductase: AKR1B1, 119247208; carbonyl reductase 1: 119239950, 119257208.
6-Lactoyl-5,6,7,8-tetrahydropterin <=> Tetrahydrobiopterin. Tetrahydrobiopterin + NADP+ <=> 6-Lactoyl-5,6,7,8-tetrahydropterin + NADPH + H+ (R01813, EC 1.1.1.153). Catalysed by sepiapterin reductase: SPR.
Tetrahydrobiopterin <=> Dihydrobiopterin. Dihydrobiopterin + NADH + H+ <=> Tetrahydrobiopterin + NAD+ (R01793, EC 1.5.1.34). Catalysed by dihydropteridine reductase: QDPR (119260749).
7,8-Dihydrobiopterin <=> Sepiapterin. 7,8-Dihydrobiopterin + NADP+ <=> Sepiapterin + NADPH + H+ (R02975, EC 1.1.1.153, 1.1.1.184). Catalysed by sepiapterin reductase: SPR; carbonyl reductase 1: 119239950, 119257208.
Tetrahydrobiopterin <=> Dihydrobiopterin. Dihydrobiopterin + NADPH + H+ <=> Tetrahydrobiopterin + NADP+ (R01794, EC 1.5.1.34). Catalysed by dihydropteridine reductase: QDPR.
Tetrahydrobiopterin <=> 4a-Hydroxytetrahydrobiopterin. L-Phenylalanine + Tetrahydrobiopterin + Oxygen <=> L-Tyrosine + 4a-Hydroxytetrahydrobiopterin (R07211, EC 1.14.16.1). Catalysed by phenylalanine-4-hydroxylase: PAH.
4a-Hydroxytetrahydrobiopterin <=> Dihydrobiopterin. 4a-Hydroxytetrahydrobiopterin <=> Dihydrobiopterin + H2O (R04734, EC 4.2.1.96). Catalysed by 4a-hydroxytetrahydrobiopterin dehydratase: PCBD1 (119234328).
Tetrahydrobiopterin <=> 4a-Hydroxytetrahydrobiopterin. L-Tyrosine + Tetrahydrobiopterin + Oxygen <=> 3,4-Dihydroxy-L-phenylalanine + 4a-Hydroxytetrahydrobiopterin (R07212, EC 1.14.16.2). Catalysed by tyrosine 3-monooxygenase: TH.
Tetrahydrobiopterin <=> 4a-Hydroxytetrahydrobiopterin. L-Tryptophan + Tetrahydrobiopterin + Oxygen <=> 5-Hydroxy-L-tryptophan + 4a-Hydroxytetrahydrobiopterin (R07213, EC 1.14.16.4). Catalysed by tryptophan 5-monooxygenase: TPH2, TPH1.
Tetrahydrobiopterin <=> 6-(1'-Hydroxy-2'-oxopropyl)-tetrahydropterin. Tetrahydrobiopterin + NADP+ <=> 6-(1'-Hydroxy-2'-oxopropyl)-tetrahydropterin + NADPH + H+ (R11764, EC 1.1.1.21). Catalysed by aldehyde reductase: AKR1B1, 119247208.
6-(1'-Hydroxy-2'-oxopropyl)-tetrahydropterin <=> 6-Pyruvoyltetrahydropterin. 6-(1'-Hydroxy-2'-oxopropyl)-tetrahydropterin + NADP+ <=> 6-Pyruvoyltetrahydropterin + NADPH + H+ (R11763, EC 1.1.1.153, 1.1.1.213). Catalysed by sepiapterin reductase: SPR; aldo-keto reductase family 1 member C3: 119244650, 119245260.
Tetrahydrobiopterin <=> 7,8-Dihydrobiopterin. Tetrahydrobiopterin + NADP+ <=> 7,8-Dihydrobiopterin + NADPH + H+ (R11765, EC 1.5.1.3). Catalysed by dihydrofolate reductase: DHFR.
Naringenin <=> Naringenin 7-O-beta-D-glucoside. Naringenin 7-O-beta-D-glucoside + H2O <=> Naringenin + beta-D-Glucose (R13081, EC 3.2.1.21). Catalysed by beta-glucosidase: 119260642.
N-Acetylneuraminate <=> N-Acetyl-D-mannosamine. N-Acetylneuraminate <=> N-Acetyl-D-mannosamine + Pyruvate (R01811, EC 4.1.3.3). Catalysed by N-acetylneuraminate lyase: NPL (119241202).
Tyramine <=> 4-Hydroxyphenylacetaldehyde. Tyramine + H2O + Oxygen <=> 4-Hydroxyphenylacetaldehyde + Ammonia + Hydrogen peroxide (R02382, EC 1.4.3.21, 1.4.3.4). Catalysed by monoamine oxidase: MAOB, 119246213; primary-amine oxidase: AOC3, AOC2.
Very-long-chain acyl-CoA <=> Very-long-chain trans-2,3-dehydroacyl-CoA. Very-long-chain acyl-CoA + NADP+ <=> Very-long-chain trans-2,3-dehydroacyl-CoA + NADPH + H+ (R10828, EC 1.3.1.93). Catalysed by very-long-chain enoyl-CoA reductase: TECR (119241043).
1,3-Diaminopropane <=> 3-Aminopropanal. 1,3-Diaminopropane + Oxygen + H2O <=> 3-Aminopropanal + Ammonia + Hydrogen peroxide (R03139, EC 1.4.3.21). Catalysed by primary-amine oxidase: AOC3, AOC2.
(S)-4-Hydroxymandelonitrile <=> Dhurrin. Dhurrin + H2O <=> (S)-4-Hydroxymandelonitrile + beta-D-Glucose (R10035, EC 3.2.1.21). Catalysed by beta-glucosidase: 119260642.
Sphinganine <=> Sphinganine 1-phosphate. ATP + Sphinganine <=> ADP + Sphinganine 1-phosphate (R02976, EC 2.7.1.91). Catalysed by sphingosine kinase: SPHK1, SPHK2.
Sphinganine 1-phosphate <=> Ethanolamine phosphate. Sphinganine 1-phosphate <=> Ethanolamine phosphate + Hexadecanal (R02464, EC 4.1.2.27). Catalysed by sphinganine-1-phosphate aldolase: SGPL1.
Ethanolamine phosphate <=> Acetaldehyde. Ethanolamine phosphate + H2O <=> Acetaldehyde + Ammonia + Orthophosphate (R00748, EC 4.2.3.2). Catalysed by ethanolamine-phosphate phospho-lyase: ETNPPL (119243638).
Sphinganine <=> Dihydroceramide. Dihydroceramide + H2O <=> Fatty acid + Sphinganine (R06518, EC 3.5.1.23). Catalysed by dihydroceramidase: ACER3 (119255650); acid ceramidase: ASAH1; neutral ceramidase: ASAH2.
Sphinganine <=> Sphinganine 1-phosphate. Sphinganine 1-phosphate + H2O <=> Sphinganine + Orthophosphate (R06520, EC 3.1.3.4). Catalysed by phospholipid phosphatase: PLPP3, PLPP2, 119253210, PLPP1; sphingosine-1-phosphate phosphatase 1: SGPP1 (119239172); sphingosine-1-phosphate phosphotase 2: SGPP2 (119256253).
Phytosphingosine <=> Phytoceramide. Phytoceramide + H2O <=> Fatty acid + Phytosphingosine (R06528, EC 3.5.1.23). Catalysed by acid ceramidase: ASAH1; neutral ceramidase: ASAH2.
N-Acylsphingosine <=> Ceramide 1-phosphate. ATP + N-Acylsphingosine <=> ADP + Ceramide 1-phosphate (R01495, EC 2.7.1.138). Catalysed by ceramide kinase: CERK (119248168).
N-Acylsphingosine <=> Sphingosine. Acyl-CoA + Sphingosine <=> CoA + N-Acylsphingosine (R01496, EC 2.3.1.291, 2.3.1.297, 2.3.1.298, 2.3.1.299). Catalysed by sphingoid base N-stearoyltransferase: CERS1; sphingoid base N-palmitoyltransferase: CERS5, CERS6; very-long-chain ceramide synthase: CERS2, CERS4; very-long-chain ceramide synthase / ultra-long-chain ceramide synthase: CERS3.
Sphingosine <=> Psychosine. UDP-alpha-D-galactose + Sphingosine <=> UDP + Psychosine (R01928, EC 2.4.1.47). Catalysed by ceramide galactosyltransferase: UGT8.
Sphingosine <=> Sphingosine 1-phosphate. Sphingosine 1-phosphate + H2O <=> Sphingosine + Orthophosphate (R06521, EC 3.1.3.4). Catalysed by phospholipid phosphatase: PLPP3, PLPP2, 119253210, PLPP1; sphingosine-1-phosphate phosphatase 1: SGPP1; sphingosine-1-phosphate phosphotase 2: SGPP2.
Sphingosine <=> Psychosine. Psychosine + H2O <=> D-Galactose + Sphingosine (R13179, EC 3.2.1.46). Catalysed by galactosylceramidase: GALC (119239304).
N-Acylsphingosine <=> Glucosylceramide. Glucosylceramide + H2O <=> D-Glucose + N-Acylsphingosine (R01498, EC 3.2.1.45). Catalysed by glucosylceramidase: GBA1 (119237189); non-lysosomal glucosylceramidase: GBA2 (119232782).
